AGORA2 Escherichia coli KTE158: Folate metabolism
Organism: Escherichia coli KTE158
29 reactions and 33 genes.

1. 4-amino-4-deoxychorismate synthase, EC 2.6.1.85
   chorismate + L-glutamine => 4-amino-4-deoxychorismate + L-glutamate  (cytosol)
   Genes: 1182731.3.2622_22.peg or 1182731.3.4246_21.peg
   MetaNetX MNXR30623

2. 4-aminobenzoate synthase, EC 4.1.3.38
   4-amino-4-deoxychorismate => 4-Aminobenzoate + proton + Pyruvate  (cytosol)
   Genes: 1182731.3.1860.peg
   MetaNetX MNXR467

3. dihydropteroate synthase, EC 2.5.1.15
   2-Amino-4-hydroxy-6-hydroxymethyl-7,8-dihydropteridine + 4-Aminobenzoate => Dihydropteroate + Water  (cytosol)
   Genes: (WP_000764731.1 or A31C_RS03415) or WP_000445212.1
   MetaNetX MNXR1587

4. dihydrofolate synthase, EC 6.3.2.12
   ATP + Dihydropteroate + L-glutamate => ADP + 7,8-Dihydrofolate + proton + hydrogenphosphate  (cytosol)
   Genes: 1182731.3.3171_11_19.peg
   MetaNetX MNXR32670

5. dihydrofolate reductase, EC 1.5.1.3
   7,8-Dihydrofolate + Nicotinamide adenine dinucleotide phosphate <=> Folate + Nicotinamide adenine dinucleotide phosphate - reduced  (cytosol)
   Genes: A31C_RS11385 or (WP_000624375.1 or A31C_RS0123045)
   MetaNetX MNXR2269

6. Dihydrofolate Reductase, EC 1.5.1.3
   7,8-Dihydrofolate + proton + Nicotinamide adenine dinucleotide phosphate - reduced <=> Nicotinamide adenine dinucleotide phosphate + 5,6,7,8-Tetrahydrofolate  (cytosol)
   Genes: 1182731.3.3485_12.peg or 1182731.3.671_12.peg
   Rhea 15012; KEGG R00939; MetaNetX MNXR97401

7. 5-Formyltetrahydrofolate:L-glutamate N-formiminotransferase
   5-formyltetrahydrofolate(2-) + L-glutamate <=> proton + N-Formyl-L-glutamate + 5,6,7,8-Tetrahydrofolate  (cytosol)
   Genes: WP_000004443.1 or A31C_RS02935

8. TetrahydrofolateL-glutamate gamma-ligase (ADP-forming), EC 6.3.2.17
   ATP + L-glutamate + 5,6,7,8-Tetrahydrofolate => ADP + proton + hydrogenphosphate + Tetrahydrofolyl-[Glu](2)  (cytosol)
   Genes: 1182731.3.3171_11_19.peg
   MetaNetX MNXR82872

9. Glutamate formiminotransferase (EC 2.1.2.5) @ Glutamate formyltransferase
   5-Formiminotetrahydrofolate + L-glutamate <=> N-Formimidoyl-L-glutamate + proton + 5,6,7,8-Tetrahydrofolate  (cytosol)
   Genes: WP_000004443.1 or A31C_RS02935
   MetaNetX MNXR32839

10. Glycine Cleavage System, EC 2.1.2.10
   Glycine + Nicotinamide adenine dinucleotide + 5,6,7,8-Tetrahydrofolate => Carbon dioxide + 5,10-Methylenetetrahydrofolate + Nicotinamide adenine dinucleotide - reduced + Ammonium  (cytosol)
   Genes: WP_001028614.1 or A31C_RS06930
   MetaNetX MNXR83036

11. methylenetetrahydrofolate reductase NADPH2, EC 1.5.1.20
   5-Methyltetrahydrofolate + Nicotinamide adenine dinucleotide phosphate <=> 2 proton + 5,10-Methylenetetrahydrofolate + Nicotinamide adenine dinucleotide phosphate - reduced  (cytosol)
   Genes: A31C_RS22295 or WP_000007512.1
   MetaNetX MNXR3645

12. Methylenetetrahydrofolate Dehydrogenase (NADP), EC 1.5.1.5
   5,10-Methylenetetrahydrofolate + Nicotinamide adenine dinucleotide phosphate <=> 5,10-Methenyltetrahydrofolate + Nicotinamide adenine dinucleotide phosphate - reduced  (cytosol)
   Genes: A31C_RS17155 and A31C_RS17155
   Rhea 22815; KEGG R01220; MetaNetX MNXR101749

13. aminomethyltransferase
   5-formyltetrahydrofolate(2-) + proton <=> Water + 5,10-Methenyltetrahydrofolate  (cytosol)
   Genes: A31C_RS06930 or WP_001028614.1
   MetaNetX MNXR2272

14. Methenyltetrahydrofolate Cyclohydrolase, EC 3.5.4.9
   Water + 5,10-Methenyltetrahydrofolate <=> 10-Formyltetrahydrofolate + proton  (cytosol)
   Genes: A31C_RS17155 and A31C_RS17155
   Rhea 23703; KEGG R01655; MetaNetX MNXR101748

15. Folylpolyglutamate Synthetase (10Fthf), EC 6.3.2.17
   10-Formyltetrahydrofolate + ATP + 4 L-glutamate => 10-formyltetrahydrofolate-[Glu](5) + ADP + 3 Water + proton + hydrogenphosphate  (cytosol)
   Genes: A31C_RS07715 and A31C_RS07715
   MetaNetX MNXR81305

16. formyltetrahydrofolate deformylase, EC 3.5.1.10
   10-Formyltetrahydrofolate + Water => Formate + proton + 5,6,7,8-Tetrahydrofolate  (cytosol)
   Genes: A31C_RS13085 or WP_000555849.1
   MetaNetX MNXR2317

17. rxn03005
   N2-Formyl-N1-(5-phospho-D-ribosyl)glycinamide + 2 proton + 5,6,7,8-Tetrahydrofolate <=> N1-(5-Phospho-D-ribosyl)glycinamide + Water + 5,10-Methenyltetrahydrofolate  (cytosol)
   Genes: A31C_RS06930 or WP_001028614.1

18. dihydropteroate synthase, EC 2.5.1.15
   2-Amino-4-hydroxy-6-hydroxymethyl-7,8-dihydropteridine diphosphate + 4-Aminobenzoate => Dihydropteroate + Diphosphate  (cytosol)
   Genes: 1182731.3.4090.peg
   MetaNetX MNXR69004

19. alkaline phosphatase (Dihydroneopterin), EC 3.1.3.1
   7,8-dihydroneopterin 3-triphosphate(4-) + 3 Water => Dihydroneopterin + 2 proton + 3 hydrogenphosphate  (cytosol)
   Genes: A31C_RS17885 or WP_000814390.1
   MetaNetX MNXR603

20. dihydroneopterin aldolase, EC 4.1.2.25
   Dihydroneopterin => 2-Amino-4-hydroxy-6-hydroxymethyl-7,8-dihydropteridine + glycolaldehyde  (cytosol)
   Genes: 1182731.3.3971_7.peg
   MetaNetX MNXR1567

21. 2-amino-4-hydroxy-6-hydroxymethyldihydropteridine diphosphokinase, EC 2.7.6.3
   2-Amino-4-hydroxy-6-hydroxymethyl-7,8-dihydropteridine + ATP => 2-Amino-4-hydroxy-6-hydroxymethyl-7,8-dihydropteridine diphosphate + AMP + proton  (cytosol)
   Genes: 1182731.3.767.peg
   MetaNetX MNXR55638

22. Meso-diaminopimelate D-dehydrogenase, EC 1.4.1.16
   meso-2,6-Diaminoheptanedioate + Water + Nicotinamide adenine dinucleotide phosphate <=> proton + L-2-Amino-6-oxopimelate + Nicotinamide adenine dinucleotide phosphate - reduced + Ammonium  (cytosol)
   Genes: 1182731.3.3683.peg
   MetaNetX MNXR93769

23. Dihydroneopterin triphosphate pyrophosphatase, EC 3.6.1.-
   7,8-dihydroneopterin 3-triphosphate(4-) + Water => Dihydroneopterin monophosphate + proton + Diphosphate  (cytosol)
   MetaNetX MNXR1717

24. Dihydroneopterin monophosphate dephosphorylase, EC 3.6.1.-
   Dihydroneopterin monophosphate + Water => Dihydroneopterin + hydrogenphosphate  (cytosol)
   MetaNetX MNXR1716

25. 5-Formethyltetrahydrofolate Cyclo-Ligase, EC 6.3.3.2
   5-formyltetrahydrofolate(2-) + ATP => ADP + 5,10-Methenyltetrahydrofolate + hydrogenphosphate  (cytosol)
   Genes: A31C_RS04980 or WP_000192738.1
   Rhea 10491; KEGG R02301; MetaNetX MNXR99668

26. GTP 7, 8-8, 9-Dihydrolase, EC 3.5.4.16
   GTP + Water => Formamidopyrimidine nucleoside triphosphate  (cytosol)
   Genes: A31C_RS08515 or (A31C_RS00880 or WP_001065715.1)
   MetaNetX MNXR2834

27. Formamidopyrimidine Nucleoside Triphosphate 7, 8-8, 9-Dihydrolase, EC 3.5.4.16
   Formamidopyrimidine nucleoside triphosphate + Water => 2,5-Diaminopyrimidine nucleoside triphosphate + Formate + proton  (cytosol)
   Genes: A31C_RS08515 or (WP_001065715.1 or A31C_RS00880)
   MetaNetX MNXR85297

28. GTP 7, 8-8, 9-Dihydrolase, EC 3.5.4.16
   2,5-Diaminopyrimidine nucleoside triphosphate => 2,5-Diamino-6-(5-triphosphoryl-3,4-trihydroxy-2-oxopentyl)- amino-4-oxopyrimidine  (cytosol)
   Genes: A31C_RS08515 or (A31C_RS00880 or WP_001065715.1)
   MetaNetX MNXR74388

29. 2-Amino-4-Hydroxy-6- (Erythro-1, 2, 3-Trihydroxypropyl) Dihydropteridine Triphosphate 7, 8-8, 9-Dihydrolase, EC 3.5.4.16
   7,8-dihydroneopterin 3-triphosphate(4-) + Water => 2,5-Diamino-6-(5-triphosphoryl-3,4-trihydroxy-2-oxopentyl)- amino-4-oxopyrimidine  (cytosol)
   Genes: A31C_RS08515 or (A31C_RS00880 or WP_001065715.1)
   MetaNetX MNXR74304

Genes: WP_000004443.1, A31C_RS02935, 1182731.3.1860.peg, 1182731.3.2622_22.peg, 1182731.3.4246_21.peg, A31C_RS17885, WP_000814390.1, 1182731.3.3683.peg, A31C_RS11385, WP_000624375.1, A31C_RS0123045, 1182731.3.3485_12.peg, 1182731.3.671_12.peg, 1182731.3.3171_11_19.peg, 1182731.3.3971_7.peg, WP_000764731.1, A31C_RS03415, WP_000445212.1, 1182731.3.4090.peg, A31C_RS06930, WP_001028614.1, A31C_RS07715, A31C_RS04980, WP_000192738.1, A31C_RS13085, WP_000555849.1, 1182731.3.767.peg, A31C_RS22295, WP_000007512.1, A31C_RS17155, A31C_RS08515, A31C_RS00880, WP_001065715.1